Path2Models BMID000000140468: Limonene and pinene degradation
Organism: Shigella sonnei (strain Ss046)
2 reactions and 2 genes.
The model assigns no subsystems; reactions are grouped by the KEGG pathway of their KEGG reaction, so a group may be only a fragment of its pathway. Arrows are two-way because the pipeline did not curate directions.

1. trans-2-Methyl-5-isopropylhexa-2,5-dienoyl-CoA hydro-lyase (MNXR4971_i), EC 4.2.1.17
   3-Hydroxy-2,6-dimethyl-5-methylene-heptanoyl-CoA ⇌ trans-2-Methyl-5-isopropylhexa-2,5-dienoyl-CoA + H2O  (intracellular)
   Genes: SSON_2397 or SSON_4019

2. cis-2-Methyl-5-isopropylhexa-2,5-dienoyl-CoA hydro-lyase (MNXR1023_i), EC 4.2.1.17
   3-Hydroxy-2,6-dimethyl-5-methylene-heptanoyl-CoA ⇌ cis-2-Methyl-5-isopropylhexa-2,5-dienoyl-CoA + H2O  (intracellular)
   Genes: SSON_2397 or SSON_4019

Genes: SSON_2397, SSON_4019